One subsystem of GCA_000297775.1 (dienerlab/2026_strain_course), a genome-scale metabolic model of an organism or community that the file does not name: 4 reactions and 1 gene.

reaction | equation | compartment | EC | gene rule | PMID
D-glucose-6-phosphate aldose-ketose-isomerase | D-glucose-6-phosphate ⇌ D-fructose-6-phosphate | cytosol | 5.3.1.9 | JH815514_1_108 | -
beta-D-Glucose 6-phosphate ketol-isomerase | beta-D-Glucose 6-phosphate ⇌ D-fructose-6-phosphate | cytosol | 5.3.1.9 | JH815514_1_108 | -
alpha-D-Glucose 6-phosphate ketol-isomerase | D-glucose-6-phosphate ⇌ beta-D-Glucose 6-phosphate | cytosol | 5.3.1.9 | JH815514_1_108 | -
alpha-D-Glucose 6-phosphate ketol-isomerase | 6-O-phosphonato-alpha-D-glucopyranose ⇌ 6-O-phosphonato-beta-D-fructofuranose | cytosol | 5.3.1.9 | JH815514_1_108 | -

Subsystem: 1,5-anhydrofructose degradation